One subsystem of Recon3_3 (opencobra/COBRA.papers), a genome-scale metabolic model of Homo sapiens: 184 reactions and 124 genes (part 2 of 2).
The model file names no subsystems; reactions are grouped by the subsystem or pathway that their identifiers have in BiGG, VMH, KEGG or MetaCyc, so a group may be only a fragment of its pathway.

reaction | equation | compartment | EC | gene rule | PMID
Sphingomyelin Synthase, Formation of Sm (D18:1/20:0) | Phosphatidylcholine + N-Acylsphingosine → Diglyceride + Sm (D18:1/20:0), Sphingomyelin | cytosol | 2.7.8.27 | SGMS1 or SGMS2 | -
Formation of 1-Myristoylglycerophosphocholine by Phospholipase A2 | H2O + Phosphatidylcholine → H+ + R Total 2 Position + 1-Myristoylglycerophosphocholine | cytosol | 3.1.1.4 | PLA2G6 or PLA2G2A or PLA2G6 or PLA2G3 or PLA2G4A or PLA2G12A or PLA2G5 or PLA2G2F or PLA2G4B or PLA2G4E | 19570538, 18220755
Formation of 1-Oleoylglycerophosphocholine (Delta 9) by Phospholipase A2 | H2O + Phosphatidylcholine → H+ + R Total 2 Position + 1-Oleoylglycerophosphocholine (Delta 9) | cytosol | 3.1.1.4 | PLA2G6 or PLA2G2A or PLA2G6 or PLA2G3 or PLA2G4A or PLA2G12A or PLA2G5 or PLA2G2F or PLA2G4B or PLA2G4E | 19570538, 18220755
Formation of 1-Palmitoleoylglycerophosphocholine (Delta 9) by Phospholipase A2 | H2O + Phosphatidylcholine → H+ + R Total 2 Position + 1-Palmitoleoylglycerophosphocholine (Delta 9) | cytosol | 3.1.1.4 | PLA2G6 or PLA2G2A or PLA2G6 or PLA2G3 or PLA2G4A or PLA2G12A or PLA2G5 or PLA2G2F or PLA2G4B or PLA2G4E | 19570538, 18220755
Formation of 1-Palmitoylglycerophosphocholine by Phospholipase A2 | H2O + Phosphatidylcholine → H+ + R Total 2 Position + 1-Palmitoylglycerophosphocholine | cytosol | 3.1.1.4 | PLA2G6 or PLA2G2A or PLA2G6 or PLA2G3 or PLA2G4A or PLA2G12A or PLA2G5 or PLA2G2F or PLA2G4B or PLA2G4E | 19570538, 18220755
Formation of 1-Stearoylglycerophosphocholine by Phospholipase A2 | H2O + Phosphatidylcholine → H+ + R Total 2 Position + 1-Stearoylglycerophosphocholine | cytosol | 3.1.1.4 | PLA2G6 or PLA2G2A or PLA2G6 or PLA2G3 or PLA2G4A or PLA2G12A or PLA2G5 or PLA2G2F or PLA2G4B or PLA2G4E | 19570538, 18220755
Formation of 2-Linoleoylglycerophosphocholine by Phospholipase A2 | H2O + Phosphatidylcholine → H+ + R Total 2 Position + 2-Linoleoylglycerophosphocholine | cytosol | 3.1.1.4 | PLA2G6 or PLA2G2A or PLA2G6 or PLA2G3 or PLA2G4A or PLA2G12A or PLA2G5 or PLA2G2F or PLA2G4B or PLA2G4E | 19570538, 18220755
Formation of 2-Oleoylglycerophosphocholine by Phospholipase A2 | H2O + Phosphatidylcholine → H+ + R Total 2 Position + 2-Oleoylglycerophosphocholine | cytosol | 3.1.1.4 | PLA2G6 or PLA2G2A or PLA2G6 or PLA2G3 or PLA2G4A or PLA2G12A or PLA2G5 or PLA2G2F or PLA2G4B or PLA2G4E | 19570538, 18220755
Formation of 2-Palmitoylglycerophosphocholine by Phospholipase A2 | H2O + Phosphatidylcholine → H+ + R Total 2 Position + 2-Palmitoylglycerophosphocholine | cytosol | 3.1.1.4 | PLA2G6 or PLA2G2A or PLA2G6 or PLA2G3 or PLA2G4A or PLA2G12A or PLA2G5 or PLA2G2F or PLA2G4B or PLA2G4E | 19570538, 18220755
Formation of 2-Stearoylglycerophosphocholine by Phospholipase A2 | H2O + Phosphatidylcholine → H+ + R Total 2 Position + 2-Stearoylglycerophosphocholine | cytosol | 3.1.1.4 | PLA2G6 or PLA2G2A or PLA2G6 or PLA2G3 or PLA2G4A or PLA2G12A or PLA2G5 or PLA2G2F or PLA2G4B or PLA2G4E | 19570538, 18220755
Formation of 1-Pentadecanoylglycerophosphocholine, Sn1-Lpc (15:0) by Phospholipase A2 | H2O + Phosphatidylcholine → H+ + R Total 2 Position + 1-Pentadecanoylglycerophosphocholine, Sn1-Lpc (15:0) | cytosol | 3.1.1.4 | PLA2G6 or PLA2G2A or PLA2G6 or PLA2G3 or PLA2G4A or PLA2G12A or PLA2G5 or PLA2G2F or PLA2G4B or PLA2G4E | 19570538, 18220755
Formation of 1-Arachidonoyl-Glycero-3-Phosphocholine by Phospholipase A2 | H2O + Phosphatidylcholine → H+ + R Total 2 Position + 1-Arachidonoyl-Glycero-3-Phosphocholine | cytosol | 3.1.1.4 | PLA2G6 or PLA2G2A or PLA2G6 or PLA2G3 or PLA2G4A or PLA2G12A or PLA2G5 or PLA2G2F or PLA2G4B or PLA2G4E | 19570538, 18220755
Formation of 1-Octadeca-Trienoylglycerophosphocholine, Sn1-Lpc (18:3, Delta 9, 12, 15) by Phospholipase A2 | H2O + Phosphatidylcholine → H+ + R Total 2 Position + 1-Octadeca-Trienoylglycerophosphocholine, Sn1-Lpc (18:3, Delta 9, 12, 15) | cytosol | 3.1.1.4 | PLA2G6 or PLA2G2A or PLA2G6 or PLA2G3 or PLA2G4A or PLA2G12A or PLA2G5 or PLA2G2F or PLA2G4B or PLA2G4E | 19570538, 18220755
Formation of 1-Octadeca-Trienoylglycerophosphocholine, Sn1-Lpc (18:3, Delta 6, 9, 12) by Phospholipase A2 | H2O + Phosphatidylcholine → H+ + R Total 2 Position + 1-Octadeca-Trienoylglycerophosphocholine, Sn1-Lpc (18:3, Delta 6, 9, 12) | cytosol | 3.1.1.4 | PLA2G6 or PLA2G2A or PLA2G6 or PLA2G3 or PLA2G4A or PLA2G12A or PLA2G5 or PLA2G2F or PLA2G4B or PLA2G4E | 19570538, 18220755
Formation of 1-NoNADecanoylglycerophosphocholine, Sn1-Lpc (19:0) by Phospholipase A2 | H2O + Phosphatidylcholine → H+ + R Total 2 Position + 1-Nonadecanoylglycerophosphocholine, Sn1-Lpc (19:0) | cytosol | 3.1.1.4 | PLA2G6 or PLA2G2A or PLA2G6 or PLA2G3 or PLA2G4A or PLA2G12A or PLA2G5 or PLA2G2F or PLA2G4B or PLA2G4E | 19570538, 18220755
Formation of 1-Eicosenoylglycerophosphocholine (Delta 11) , Sn1-Lpc (20:1) by Phospholipase A2 | H2O + Phosphatidylcholine → H+ + R Total 2 Position + 1-Eicosenoylglycerophosphocholine (Delta 11) ,Sn1-Lpc (20:1) | cytosol | 3.1.1.4 | PLA2G6 or PLA2G2A or PLA2G6 or PLA2G3 or PLA2G4A or PLA2G12A or PLA2G5 or PLA2G2F or PLA2G4B or PLA2G4E | 19570538, 18220755
Formation of 1-Eicosatetraenoylglycerophosphocholine (Delta 8, 11, 14, 17), Sn1-Lpc (20:4) by Phospholipase A2 | H2O + Phosphatidylcholine → H+ + R Total 2 Position + 1-Eicosatetraenoylglycerophosphocholine (Delta 8, 11, 14, 17), Sn1-Lpc (20:4) | cytosol | 3.1.1.4 | PLA2G6 or PLA2G2A or PLA2G6 or PLA2G3 or PLA2G4A or PLA2G12A or PLA2G5 or PLA2G2F or PLA2G4B or PLA2G4E | 19570538, 18220755
Formation of 1-Eicosapentenoylglycerophosphocholine (Delta 5, 8, 11, 14, 17), Sn1-Lpc (20:5) by Phospholipase A2 | H2O + Phosphatidylcholine → H+ + R Total 2 Position + 1-Eicosapentenoylglycerophosphocholine (Delta 5, 8, 11, 14, 17), Sn1-Lpc (20:5) | cytosol | 3.1.1.4 | PLA2G6 or PLA2G2A or PLA2G6 or PLA2G3 or PLA2G4A or PLA2G12A or PLA2G5 or PLA2G2F or PLA2G4B or PLA2G4E | 19570538, 18220755
Formation of 1-Docosatetraenoylglycerophosphocholine (Delta 7, 10, 13, 16), Sn1-Lpc (22:4) by Phospholipase A2 | H2O + Phosphatidylcholine → H+ + R Total 2 Position + 1-Docosatetraenoylglycerophosphocholine (Delta 7, 10, 13, 16), Sn1-Lpc (22:4) | cytosol | 3.1.1.4 | PLA2G6 or PLA2G2A or PLA2G6 or PLA2G3 or PLA2G4A or PLA2G12A or PLA2G5 or PLA2G2F or PLA2G4B or PLA2G4E | 19570538, 18220755
Formation of 1-Docosapentenoylglycerophosphocholine (Delta 7, 10, 13, 16, 19), Sn1-Lpc (22:5)-W3 by Phospholipase A2 | H2O + Phosphatidylcholine → H+ + R Total 2 Position + 1-Docosapentenoylglycerophosphocholine (Delta 7, 10, 13, 16, 19), Sn1-Lpc (22:5)-W3 | cytosol | 3.1.1.4 | PLA2G6 or PLA2G2A or PLA2G6 or PLA2G3 or PLA2G4A or PLA2G12A or PLA2G5 or PLA2G2F or PLA2G4B or PLA2G4E | 19570538, 18220755
Formation of 1-Docosapentenoylglycerophosphocholine (Delta 4, 7, 10, 13, 16), Sn1-Lpc (22:5)-W6 by Phospholipase A2 | H2O + Phosphatidylcholine → H+ + R Total 2 Position + 1-Docosapentenoylglycerophosphocholine (Delta 4, 7, 10, 13, 16), Sn1-Lpc (22:5)-W6 | cytosol | 3.1.1.4 | PLA2G6 or PLA2G2A or PLA2G6 or PLA2G3 or PLA2G4A or PLA2G12A or PLA2G5 or PLA2G2F or PLA2G4B or PLA2G4E | 19570538, 18220755
Formation of 1-Docosahexenoylglycerophosphocholine (Delta 4, 7, 10, 13, 16, 19), Sn1-Lpc (22:6) by Phospholipase A2 | H2O + Phosphatidylcholine → H+ + R Total 2 Position + 1-Docosahexenoylglycerophosphocholine (Delta 4, 7, 10, 13, 16, 19), Sn1-Lpc (22:6) | cytosol | 3.1.1.4 | PLA2G6 or PLA2G2A or PLA2G6 or PLA2G3 or PLA2G4A or PLA2G12A or PLA2G5 or PLA2G2F or PLA2G4B or PLA2G4E | 19570538, 18220755
Formation of 1-Dihomo-Linolenoylglycerophosphocholine (20:3, Delta 8, 11, 14), Lysopc A C20:3 by Phospholipase A2 | H2O + Phosphatidylcholine → H+ + R Total 2 Position + 1-Dihomo-Linolenoylglycerophosphocholine (20:3, Delta 8, 11, 14), Lysopc A C20:3 | cytosol | 3.1.1.4 | PLA2G6 or PLA2G2A or PLA2G6 or PLA2G3 or PLA2G4A or PLA2G12A or PLA2G5 or PLA2G2F or PLA2G4B or PLA2G4E | 19570538, 18220755
Formation of 1-Lignocericylglycerophosphocholine (24:0), Lysopc A C24 by Phospholipase A2 | H2O + Phosphatidylcholine → H+ + R Total 2 Position + 1-Lignocericylglycerophosphocholine (24:0), Lysopc A C24 | cytosol | 3.1.1.4 | PLA2G6 or PLA2G2A or PLA2G6 or PLA2G3 or PLA2G4A or PLA2G12A or PLA2G5 or PLA2G2F or PLA2G4B or PLA2G4E | 19570538, 18220755
Formation of Lysopc A C26:1 (Delta 5) by Phospholipase A2 | H2O + Phosphatidylcholine → H+ + R Total 2 Position + Lysopc A C26:1 (Delta 5) | cytosol | 3.1.1.4 | PLA2G6 or PLA2G2A or PLA2G6 or PLA2G3 or PLA2G4A or PLA2G12A or PLA2G5 or PLA2G2F or PLA2G4B or PLA2G4E | 19570538, 18220755
Formation of Lysopc A C28:1 (Delta 5) by Phospholipase A2 | H2O + Phosphatidylcholine → H+ + R Total 2 Position + Lysopc A C28:1 (Delta 5) | cytosol | 3.1.1.4 | PLA2G6 or PLA2G2A or PLA2G6 or PLA2G3 or PLA2G4A or PLA2G12A or PLA2G5 or PLA2G2F or PLA2G4B or PLA2G4E | 19570538, 18220755
Formation of Lysopc A C28:0 by Phospholipase A2 | H2O + Phosphatidylcholine → H+ + R Total 2 Position + Lysopc A C28:0 | cytosol | 3.1.1.4 | PLA2G6 or PLA2G2A or PLA2G6 or PLA2G3 or PLA2G4A or PLA2G12A or PLA2G5 or PLA2G2F or PLA2G4B or PLA2G4E | 19570538, 18220755
Formation of 1-Docosahexaenoylglycerophosphocholine by Phospholipase A2 | H2O + Phosphatidylcholine → H+ + R Total 2 Position + 1-Docosahexaenoylglycerophosphocholine | cytosol | 3.1.1.4 | PLA2G6 or PLA2G2A or PLA2G6 or PLA2G3 or PLA2G4A or PLA2G12A or PLA2G5 or PLA2G2F or PLA2G4B or PLA2G4E | 19570538, 18220755
Formation of 1-Eicosadienoylglycerophosphocholine (Delta 11, 14) by Phospholipase A2 | H2O + Phosphatidylcholine → H+ + R Total 2 Position + 1-Eicosadienoylglycerophosphocholine (Delta 11,14) | cytosol | 3.1.1.4 | PLA2G6 or PLA2G2A or PLA2G6 or PLA2G3 or PLA2G4A or PLA2G12A or PLA2G5 or PLA2G2F or PLA2G4B or PLA2G4E | 19570538, 18220755
Formation of 1-Eicosatrienoylglycerophosphocholine (Delta 11, 14, 17) by Phospholipase A2 | H2O + Phosphatidylcholine → H+ + R Total 2 Position + 1-Eicosatrienoylglycerophosphocholine (Delta 11, 14, 17) | cytosol | 3.1.1.4 | PLA2G6 or PLA2G2A or PLA2G6 or PLA2G3 or PLA2G4A or PLA2G12A or PLA2G5 or PLA2G2F or PLA2G4B or PLA2G4E | 19570538, 18220755
Formation of 1-Heptadecanoylglycerophosphocholine by Phospholipase A2 | H2O + Phosphatidylcholine → H+ + R Total 2 Position + 1-Heptadecanoylglycerophosphocholine | cytosol | 3.1.1.4 | PLA2G6 or PLA2G2A or PLA2G6 or PLA2G3 or PLA2G4A or PLA2G12A or PLA2G5 or PLA2G2F or PLA2G4B or PLA2G4E | 19570538, 18220755
Formation of 1-Linoleoylglycerophosphocholine (Delta 9, 12) by Phospholipase A2 | H2O + Phosphatidylcholine → H+ + R Total 2 Position + 1-Linoleoylglycerophosphocholine (Delta 9,12) | cytosol | 3.1.1.4 | PLA2G6 or PLA2G2A or PLA2G6 or PLA2G3 or PLA2G4A or PLA2G12A or PLA2G5 or PLA2G2F or PLA2G4B or PLA2G4E | 19570538, 18220755
Phospholipase D | H2O + Phosphatidylcholine → H+ + Choline + Phosphatidate-Ld-Pc-Pool | cytosol | 3.1.4.4 | PLD1 or PLD3 or PLD2 or PLD4 or PLD6 | 10425394, 10818442, 1869526
Phosphatidate Phosphatase | H2O + Phosphatidate-Ld-Pc-Pool → Orthophosphate + 1,2-Diacylglycerol-Ld-Pc-Pool | cytosol | 3.1.3.4 | PLPP1 or LPIN2 or PLPPR2 or PLPPR4 or PLPPR3 or LPIN3 or LPIN1 or PLPP2 or PLPP5 or PLPP3 or PLPP4 | 8403799, 9370313
Diacylglycerol Cholinephosphotransferase | Cytidine-5'-Diphosphatecholine + 1,2-Diacylglycerol-Ld-Pc-Pool → H+ + Cytidine 5'-Monophosphate + Phosphatidylcholine | cytosol | 2.7.8.2 | CHPT1 or CEPT1 | 3029085, 6295501
Phosphatidylcholine:Sterol O-Acyltransferase | Phosphatidylcholine + Cholesterol → 1-Acyl-Sn-Glycero-3-Phosphocholine + Cholesterol Ester | cytosol | 2.3.1.43 | LCAT | 4335615, 4340992, 9829992
Acyl Coenzyme A:1-Acyl-Sn-Glycero-3-Phosphocholine O-Acyltransferase | 1-Acyl-Sn-Glycero-3-Phosphocholine + Acyl Coenzyme A-Ld-Pc-Pool → CoA + Phosphatidylcholine | cytosol | 2.3.1.23 | LPCAT2 or LPCAT3 or LPCAT1 or LPCAT4 | -
Glycerol:NADP+ Oxidoreductase | NADP+ + Glycerol ⇌ H+ + NADPH + D-Glyceraldehyde | cytosol | 1.1.1.72 | AKR1B1 or AKR1A1 | 11716357, 6753936, 6815419, 8916913, 9693960
Ethanolamine-Phosphate Phospho-Lyase (Deaminating) | H2O + Ethanolamine Phosphate → Ammonium + Orthophosphate + Acetaldehyde | cytosol | 4.2.3.2 | ETNPPL | 5498429
Psdm_Hsc | H+ + Phosphatidylserine → CO2 + Phosphatidylethanolamine | cytosol | 3.2.1.18 | - | 22041191
Phosphatidylethanolamine N-Methyltransferase | S-Adenosyl-L-Methionine + Phosphatidyl-N-Methylethanolamine → 2 H+ + S-Adenosyl-L-Homocysteine + Phosphatidyl-N-Dimethylethanolamine | mitochondrion | 2.1.1.17 | PEMT | 12431977
Phosphatidylethanolamine N-Methyltransferase | S-Adenosyl-L-Methionine + Phosphatidyl-N-Dimethylethanolamine → S-Adenosyl-L-Homocysteine + Phosphatidylcholine | mitochondrion | 2.1.1.17 | PEMT | 12431977
Phosphatidylethanolamine N-Methyltransferase | S-Adenosyl-L-Methionine + Phosphatidyl-N-Methylethanolamine → S-Adenosyl-L-Homocysteine + 2 H+ + Phosphatidyl-N-Dimethylethanolamine | endoplasmic reticulum | 2.1.1.17 | PEMT | 12431977
Phosphatidylethanolamine N-Methyltransferase | S-Adenosyl-L-Methionine + Phosphatidyl-N-Dimethylethanolamine → S-Adenosyl-L-Homocysteine + Phosphatidylcholine | endoplasmic reticulum | 2.1.1.17 | PEMT | 12431977
Diacylglycerol Cholinephosphotransferase | Cytidine-5'-Diphosphate-Ethanolamine + 1,2-Diacyl-Sn-Glycerol (Didodecanoyl, N-C12:0) → H+ + Cytidine 5'-Monophosphate + Phosphatidylethanolamine | extracellular space | 2.7.8.2 | - | 10191259, 12221122
Lipase, Extracellular, Formation of 1-Linoleoylglycerol | H2O + Diglyceride → H+ + R Total + 1-Linoleoylglycerol | extracellular space | 3.1.1.3 | LPL or CEL | 11717312
Lipase, Extracellular, Formation of 1-Oleoylglycerol | H2O + Diglyceride → H+ + R Total + 1-Oleoylglycerol | extracellular space | 3.1.1.3 | LPL or CEL | 11717312
Lipase, Extracellular, Formation of 1-Palmitoylglycerol | H2O + Diglyceride → H+ + R Total + 1-Palmitoylglycerol | extracellular space | 3.1.1.3 | LPL or CEL | 11717312
Lipase, Extracellular, Formation of 1-Stearoylglycerol | H2O + Diglyceride → H+ + R Total + 1-Stearoylglycerol | extracellular space | 3.1.1.3 | LPL or CEL | 11717312
Lipase, Extracellular, Formation of 1-Linoleoylglycerol | H2O + Diglyceride → H+ + R Total + 1-Arachidonoyl Glycerol | extracellular space | 3.1.1.3 | LPL or CEL | 11717312
Formation of O-Arachidonoyl Ethanolamine | H2O + 1-Arachidonoyl-Sn-Glycero-3-Phosphoethanolamine → H+ + Phosphatidate + O-Arachidonoyl Ethanolamine | extracellular space | 3.1.2.2 | PLD1 or PLD2 | 19126434
Formation of C12:0-Ethanolamide | H2O + 1-Didecanoylglycerophosphoethanolamine (C12:0 Pe) → Phosphatidate + C12:0-Ethanolamide, Didecanoyl Ethanolamide | extracellular space | - | PLD1 or PLD2 | 19126434
Formation of Dihomo-Gamma-Linolenoyl Ethanolamide | H2O + 1-Dihomo-Linolenoylglycerophosphoethanolamine (20:3, Delta 8, 11, 14) → Phosphatidate + Dihomo-Gamma-Linolenoyl Ethanolamide | extracellular space | - | PLD1 or PLD2 | 19126434
Formation of Docosahexaenoyl Ethanolamide | H2O + 1-Docosahexenoylglyceroethanolamine (Delta 4, 7, 10, 13, 16, 19), Lpe (22:6) → Phosphatidate + Docosahexaenoyl Ethanolamide | extracellular space | - | PLD1 or PLD2 | 19126434
Formation of Docosatetraenoyl Ethanolamide (22:4, Delta 7, 10, 13, 16) | H2O + 1-Docosatetraenoyglycerophosphoethanolamine (22:4, Delta 7, 10, 13, 16) → Phosphatidate + Docosatetraenoyl Ethanolamide (22:4, Delta 7, 10, 13, 16) | extracellular space | - | PLD1 or PLD2 | 19126434
Formation of Heptadecanoyl Thanolamide (C17:0) | H2O + 1-Pentadecanoylglycerophosphoethanolamine (C15:0 Pe) → Phosphatidate + Heptadecanoyl Thanolamide (C17:0) | extracellular space | - | PLD1 or PLD2 | 19126434
Formation of C16:1-Ethanolamide | H2O + 1-Hexadecenoylglycerophosphoethanolamine (C16:1 Pe, Delta 9) → Phosphatidate + Hexadecenoyl Ethanolamide, C16:1-Ethanolamide (Delta 9) | extracellular space | - | PLD1 or PLD2 | 19126434
Formation of Oleoyl Ethanolamide | H2O + 1-Oleoylglycerophosphoethanolamine (Delta 9) → Phosphatidate + Oleoyl Ethanolamide | extracellular space | - | PLD1 or PLD2 | 19126434
Formation of Linoleoyl Ethanolamide | H2O + 1-Linoleoylglycerophosphoethanolamine (Delta 9,12) → Phosphatidate + Linoleoyl Ethanolamide | extracellular space | - | PLD1 or PLD2 | 19126434
Formation of Pentadecanoyl Thanolamide (C15:0) | H2O + 1-Pentadecanoylglycerophosphoethanolamine (C15:0 Pe) → Phosphatidate + Pentadecanoyl Thanolamide (C15:0) | extracellular space | - | PLD1 or PLD2 | 19126434
Formation of Palmitoylethanolamide | H2O + 1-Palmitoylglycerophosphoethanolamine → Phosphatidate + Palmitoylethanolamide | extracellular space | - | PLD1 or PLD2 | 19126434
Formation of Stearoyl Ethanolamide | H2O + 1-Stearoylglycerophosphoethanolamine → Phosphatidate + Stearoyl Ethanolamide | extracellular space | - | PLD1 or PLD2 | 19126434
Formation of C14:0-Ethanolamide | H2O + 1-Didecanoylglycerophosphoethanolamine (C12:0 Pe) → Phosphatidate + C14:0-Ethanolamide, Tetradecanoyl Ethanolamide | extracellular space | - | PLD1 or PLD2 | 19126434
Formation of C13:0-Ethanolamide | H2O + 1-Tridecanoylglycerophosphoethanolamine (C13:0 Pe) → Phosphatidate + Tridecanoyl Thanolamide (C13:0) | extracellular space | - | PLD1 or PLD2 | 19126434
1-Acylglycerol-3-Phosphate O-Acyltransferase 1 (C18:2) | Lysophosphatidic Acid + Linoleic Coenzyme A → CoA + Phosphatidate | cytosol | - | - | 21749716
Lipoprotein Lipase | H2O + Tags-Chylomicron-Pool → 1,2-Diacylglycerol-Chylomicron-Pool + Fatty-Acid-Chylomicron-Pool | extracellular space | 3.1.1.34 | LPL | -
Triacylglycerol Lipase | H2O + 1,2-Diacylglycerol-Chylomicron-Pool → Fatty-Acid-Chylomicron-Pool + Monoacylglycerol-Chylomicron-Pool | extracellular space | 3.1.1.3 | PNPLA4 or LIPE or PNPLA3 or LIPG or AADAC or DAGLA or DAGLB or PNLIPRP2 or LIPC or CEL or PNLIP or PNPLA2 or LIPF or PNLIPRP1 or PNLIPRP3 | -
1-Acylglycerophosphocholine O-Acyltransferase | H+ + Acyl Coenzyme A-Ld-Pe-Pool + 1-Acyl-Sn-Glycero-3-Phosphoethanolamine → CoA + Phosphatidylethanolamine | cytosol | 2.3.1.23 | LPCAT2 or LPCAT3 or LPCAT1 or LPCAT4 | -
Sn-Glycero-3-Phosphoethanolamine Glycerophosphohydrolase | H2O + Sn-Glycerol-3-Pe → H+ + Ethanolamine + Glycerol 3-Phosphate | cytosol | 3.1.4.2 | GPCPD1 | -
Lysoplasmalogen Ethanolamine Phosphohydrolase | H2O + 1-(1-Alkenyl)-Sn-Glycero-3-Phosphoethanolamine → H+ + Ethanolamine Phosphate + 1-(1-Alkenyl)-Sn-Glycerol | cytosol | 3.1.4.38 | ENPP6 | -
ATP:Glycerone Phosphotransferase | ATP + Glycerone → H+ + ADP + Dihydroxyacetone Phosphate | extracellular space | 2.7.1.29 | TKFC | -
Phospholipase A2 | H2O + Phosphatidylcholine → H+ + 1-Acyl-Sn-Glycero-3-Phosphocholine + R Total 2 Position | extracellular space | 3.1.1.4 | PLA2G5 or PLA2G1B or PLA2G12A or PLA2G2F or PLA2G2D or PLA2G2A or PLA2G10 or PLA2G2E | 10455175, 10681567, 11031251, 11112443, 8300559, 9188469, 9272153, 9886417
Formation of IDL | 4 Cholesterol + 4 Triglyceride + 0.5 ApoB100 + 0.5 ApoE → Intermediate Density Lipoprotein | extracellular space | - | - | -
Degradation of IDL | 4 H2O + Intermediate Density Lipoprotein → 4 Cholesterol + 4 R Total + 4 R Total 2 Position + 4 R Total 3 Position + 4 Glycerol + 0.5 ApoB100 + 0.5 ApoE | extracellular space | - | - | -
Formation of LDL | 5 Cholesterol + 2 Phosphatidylcholine + Triglyceride + 2 ApoB100 → Low Density Lipoprotein | extracellular space | - | - | -
Degradation of LDL | H2O + Low Density Lipoprotein → 5 Cholesterol + 2 Phosphatidylcholine + R Total + R Total 2 Position + R Total 3 Position + Glycerol + 2 ApoB100 | extracellular space | - | - | -
Formation of HDL | 2 Cholesterol + 2 Phosphatidylcholine + Triglyceride + Apoa1 + ApoC1 + ApoC2 + ApoC3 + ApoE → High Density Lipoprotein | extracellular space | - | - | -
Degradation of HDL | H2O + High Density Lipoprotein → 2 Cholesterol + 2 Phosphatidylcholine + R Total + R Total 2 Position + R Total 3 Position + Glycerol + Apoa1 + ApoC1 + ApoC2 + ApoC3 + ApoE | extracellular space | - | - | -
1-Acylglycerol-3-Phosphate O-Acyltransferase | Acyl Coenzyme A-Ld-Sm-Pool + 1-Acylglycerol-3P-Ld-Sm-Pool → CoA + Phosphatidate-Ld-Sm-Pool | cytosol | 2.3.1.51 | ABHD5 or AGPAT4 or MBOAT2 or AGPAT5 or AGPAT3 or AGPAT2 or MBOAT1 or LCLAT1 or AGPAT1 or AGPAT1 or AGPAT1 or AGPAT1 or AGPAT1 or AGPAT1 or AGPAT1 | 16620771
Phosphatidate Phosphatase | H2O + Phosphatidate-Ld-Sm-Pool → Orthophosphate + 1,2-Diacylglycerol-Ld-Sm-Pool | cytosol | 3.1.3.4 | PLPP1 or LPIN2 or PLPPR2 or PLPPR4 or PLPPR3 or LPIN3 or LPIN1 or PLPP2 or PLPP5 or PLPP3 or PLPP4 | 8403799, 9370313
Triacylglycerol Lipase | H2O + 1,2-Diacylglycerol-Ld-Sm-Pool → 1-Acylglycerol-Ld-Sm-Pool + Fatty-Acid-Ld-Sm-Pool | cytosol | 3.1.1.3 | PNPLA4 or LIPE or PNPLA3 or LIPG or AADAC or DAGLA or DAGLB or PNLIPRP2 or LIPC or CEL or PNLIP or PNPLA2 or LIPF or PNLIPRP1 or PNLIPRP3 | 11812220, 15224187
Acylglycerol Kinase | ATP + 1-Acylglycerol-Ld-Sm-Pool → H+ + ADP + 1-Acylglycerol-3P-Ld-Sm-Pool | cytosol | 2.7.1.94 | AGK | -

Subsystem: Glycerophospholipid metabolism